One subsystem of Path2Models BMID000000142243, a genome-scale metabolic model of Desulfitobacterium dichloroeliminans (strain LMG P-21439 / DCA1): 1 reaction and 1 gene.
The model assigns no subsystems; reactions are grouped by the KEGG pathway of their KEGG reaction, so a group may be only a fragment of its pathway. Arrows are two-way because the pipeline did not curate directions.

reaction | equation | compartment | EC | gene rule | PMID
ATP:D-glucose 6-phosphotransferase | H(+) + beta-D-glucose 6-phosphate(2-) + ADP <-> ATP + D-glucopyranose | intracellular | 2.7.1.1, 2.7.1.2 | Desdi_2207 | -

Subsystem: Butirosin and neomycin biosynthesis